# Metabolic pathways - Cellulophaga omnivescoria (part 1 of 4)
KEGG pathway comn01100
Organism: Cellulophaga omnivescoria (Prokaryotes > Bacteria > Bacteroidota > Cellulophaga)
Genes are placed on KEGG's reference pathway by orthology. The organism may not use every step.
Only part of this genome's gene assignments is listed here.
Class: Pathway map

## Fatty acid biosynthesis, elongation (module M00083, complete in this genome)
1. Acetyl-[acyl-carrier protein] + Malonyl-[acyl-carrier protein] <=> Acetoacetyl-[acp]. Acetyl-[acyl-carrier protein] + Malonyl-[acyl-carrier protein] <=> Acetoacetyl-[acp] + CO2 + Acyl-carrier protein (R04355, EC 2.3.1.179). Catalysed by 3-oxoacyl-[acyl-carrier-protein] synthase II: fabF (PBN93_06125).
2. Acetoacetyl-[acp] <=> (3R)-3-Hydroxybutanoyl-[acyl-carrier protein]. (3R)-3-Hydroxybutanoyl-[acyl-carrier protein] + NADP+ <=> Acetoacetyl-[acp] + NADPH + H+ (R04533, EC 1.1.1.100). Catalysed by 3-oxoacyl-[acyl-carrier protein] reductase: PBN93_01850.
3. (3R)-3-Hydroxybutanoyl-[acyl-carrier protein] <=> But-2-enoyl-[acyl-carrier protein]. Reaction R04428.
4. But-2-enoyl-[acyl-carrier protein] <=> Butyryl-[acp]. Reaction R04429 or R04430.
5. Butyryl-[acp] + Malonyl-[acyl-carrier protein] <=> 3-Oxohexanoyl-[acp]. Butyryl-[acp] + Malonyl-[acyl-carrier protein] <=> 3-Oxohexanoyl-[acp] + CO2 + Acyl-carrier protein (R04952, EC 2.3.1.179). Catalysed by 3-oxoacyl-[acyl-carrier-protein] synthase II: fabF.
6. 3-Oxohexanoyl-[acp] <=> (3R)-3-Hydroxyhexanoyl-[acyl-carrier protein]. (3R)-3-Hydroxyhexanoyl-[acyl-carrier protein] + NADP+ <=> 3-Oxohexanoyl-[acp] + NADPH + H+ (R04953, EC 1.1.1.100). Catalysed by 3-oxoacyl-[acyl-carrier protein] reductase: PBN93_01850.
7. (3R)-3-Hydroxyhexanoyl-[acyl-carrier protein] <=> trans-Hex-2-enoyl-[acp]. Reaction R04954.
8. trans-Hex-2-enoyl-[acp] <=> Hexanoyl-[acp]. Reaction R04955 or R04956.
9. Hexanoyl-[acp] + Malonyl-[acyl-carrier protein] <=> 3-Oxooctanoyl-[acp]. Hexanoyl-[acp] + Malonyl-[acyl-carrier protein] <=> 3-Oxooctanoyl-[acp] + CO2 + Acyl-carrier protein (R04957, EC 2.3.1.179). Catalysed by 3-oxoacyl-[acyl-carrier-protein] synthase II: fabF.
10. 3-Oxooctanoyl-[acp] <=> (3R)-3-Hydroxyoctanoyl-[acyl-carrier protein]. (3R)-3-Hydroxyoctanoyl-[acyl-carrier protein] + NADP+ <=> 3-Oxooctanoyl-[acp] + NADPH + H+ (R04536, EC 1.1.1.100). Catalysed by 3-oxoacyl-[acyl-carrier protein] reductase: PBN93_01850.
11. (3R)-3-Hydroxyoctanoyl-[acyl-carrier protein] <=> trans-Oct-2-enoyl-[acp]. Reaction R04537.
12. trans-Oct-2-enoyl-[acp] <=> Octanoyl-[acp]. Reaction R04958 or R04959.
13. Octanoyl-[acp] + Malonyl-[acyl-carrier protein] <=> 3-Oxodecanoyl-[acp]. Octanoyl-[acp] + Malonyl-[acyl-carrier protein] <=> 3-Oxodecanoyl-[acp] + CO2 + Acyl-carrier protein (R04960, EC 2.3.1.179). Catalysed by 3-oxoacyl-[acyl-carrier-protein] synthase II: fabF.
14. 3-Oxodecanoyl-[acp] <=> (3R)-3-Hydroxydecanoyl-[acyl-carrier protein]. (3R)-3-Hydroxydecanoyl-[acyl-carrier protein] + NADP+ <=> 3-Oxodecanoyl-[acp] + NADPH (R04534, EC 1.1.1.100). Catalysed by 3-oxoacyl-[acyl-carrier protein] reductase: PBN93_01850.
15. (3R)-3-Hydroxydecanoyl-[acyl-carrier protein] <=> trans-Dec-2-enoyl-[acp]. Reaction R04535.
16. trans-Dec-2-enoyl-[acp] <=> Decanoyl-[acp]. Reaction R04961 or R04962.
17. Decanoyl-[acp] + Malonyl-[acyl-carrier protein] <=> 3-Oxododecanoyl-[acp]. Decanoyl-[acp] + Malonyl-[acyl-carrier protein] <=> 3-Oxododecanoyl-[acp] + CO2 + Acyl-carrier protein (R04963, EC 2.3.1.179). Catalysed by 3-oxoacyl-[acyl-carrier-protein] synthase II: fabF.
18. 3-Oxododecanoyl-[acp] <=> (3R)-3-Hydroxydodecanoyl-[acyl-carrier protein]. (3R)-3-Hydroxydodecanoyl-[acyl-carrier protein] + NADP+ <=> 3-Oxododecanoyl-[acp] + NADPH + H+ (R04964, EC 1.1.1.100). Catalysed by 3-oxoacyl-[acyl-carrier protein] reductase: PBN93_01850.
19. (3R)-3-Hydroxydodecanoyl-[acyl-carrier protein] <=> trans-Dodec-2-enoyl-[acp]. Reaction R04965.
20. trans-Dodec-2-enoyl-[acp] <=> Dodecanoyl-[acyl-carrier protein]. Reaction R04724 or R04725.
21. Dodecanoyl-[acyl-carrier protein] + Malonyl-[acyl-carrier protein] <=> 3-Oxotetradecanoyl-[acp]. Dodecanoyl-[acyl-carrier protein] + Malonyl-[acyl-carrier protein] <=> 3-Oxotetradecanoyl-[acp] + CO2 + Acyl-carrier protein (R04726, EC 2.3.1.179). Catalysed by 3-oxoacyl-[acyl-carrier-protein] synthase II: fabF.
22. 3-Oxotetradecanoyl-[acp] <=> (3R)-3-Hydroxytetradecanoyl-[acyl-carrier protein]. (3R)-3-Hydroxytetradecanoyl-[acyl-carrier protein] + NADP+ <=> 3-Oxotetradecanoyl-[acp] + NADPH + H+ (R04566, EC 1.1.1.100). Catalysed by 3-oxoacyl-[acyl-carrier protein] reductase: PBN93_01850.
23. (3R)-3-Hydroxytetradecanoyl-[acyl-carrier protein] <=> trans-Tetradec-2-enoyl-[acp]. Reaction R04568.
24. trans-Tetradec-2-enoyl-[acp] <=> Tetradecanoyl-[acp]. Reaction R04966 or R04967.
25. Tetradecanoyl-[acp] + Malonyl-[acyl-carrier protein] <=> 3-Oxohexadecanoyl-[acp]. Tetradecanoyl-[acp] + Malonyl-[acyl-carrier protein] <=> 3-Oxohexadecanoyl-[acp] + CO2 + Acyl-carrier protein (R04968, EC 2.3.1.179). Catalysed by 3-oxoacyl-[acyl-carrier-protein] synthase II: fabF.
26. 3-Oxohexadecanoyl-[acp] <=> (3R)-3-Hydroxypalmitoyl-[acyl-carrier protein]. (3R)-3-Hydroxypalmitoyl-[acyl-carrier protein] + NADP+ <=> 3-Oxohexadecanoyl-[acp] + NADPH + H+ (R04543, EC 1.1.1.100). Catalysed by 3-oxoacyl-[acyl-carrier protein] reductase: PBN93_01850.
27. (3R)-3-Hydroxypalmitoyl-[acyl-carrier protein] <=> trans-Hexadec-2-enoyl-[acp]. Reaction R04544.
28. trans-Hexadec-2-enoyl-[acp] <=> Hexadecanoyl-[acp]. Reaction R04969 or R04970.

## Citrate cycle (TCA cycle, Krebs cycle) (module M00009, complete in this genome)
1. Acetyl-CoA + Oxaloacetate <=> Citrate. Citrate + CoA <=> Acetyl-CoA + H2O + Oxaloacetate (R00351, EC 2.3.3.1). Catalysed by citrate synthase: PBN93_10790.
2. Citrate <=> Isocitrate. Citrate <=> cis-Aconitate + H2O (R01325, EC 4.2.1.3). Catalysed by aconitate hydratase A / 2-methylisocitrate dehydratase: PBN93_02355. Then: Isocitrate <=> cis-Aconitate + H2O (R01900, EC 4.2.1.3). Catalysed by aconitate hydratase A / 2-methylisocitrate dehydratase: PBN93_02355. Alternatively: Citrate <=> Isocitrate (R01324, EC 4.2.1.3). Catalysed by aconitate hydratase A / 2-methylisocitrate dehydratase: PBN93_02355.
3. Isocitrate <=> 2-Oxoglutarate. Isocitrate + NADP+ <=> Oxalosuccinate + NADPH + H+ (R01899, EC 1.1.1.42). Catalysed by isocitrate dehydrogenase: PBN93_00075. Then: Oxalosuccinate <=> 2-Oxoglutarate + CO2 (R00268, EC 1.1.1.42). Catalysed by isocitrate dehydrogenase: PBN93_00075. Alternatively: Isocitrate + NADP+ <=> 2-Oxoglutarate + CO2 + NADPH + H+ (R00267, EC 1.1.1.42). Catalysed by isocitrate dehydrogenase: PBN93_00075.
4. 2-Oxoglutarate + Enzyme N6-(lipoyl)lysine => [Dihydrolipoyllysine-residue succinyltransferase] S-succinyldihydrolipoyllysine. 2-Oxoglutarate + Thiamin diphosphate <=> 3-Carboxy-1-hydroxypropyl-ThPP + CO2 (R00621, EC 1.2.4.2). Catalysed by 2-oxoglutarate dehydrogenase E1 component: PBN93_09010. Then: 3-Carboxy-1-hydroxypropyl-ThPP + Enzyme N6-(lipoyl)lysine <=> [Dihydrolipoyllysine-residue succinyltransferase] S-succinyldihydrolipoyllysine + Thiamin diphosphate (R03316, EC 1.2.4.2). Catalysed by 2-oxoglutarate dehydrogenase E1 component: PBN93_09010. Alternatively: 2-Oxoglutarate + Enzyme N6-(lipoyl)lysine <=> [Dihydrolipoyllysine-residue succinyltransferase] S-succinyldihydrolipoyllysine + CO2 (R01700, EC 1.2.4.2). Catalysed by 2-oxoglutarate dehydrogenase E1 component: PBN93_09010.
5. [Dihydrolipoyllysine-residue succinyltransferase] S-succinyldihydrolipoyllysine => Succinyl-CoA + Enzyme N6-(dihydrolipoyl)lysine. Succinyl-CoA + Enzyme N6-(dihydrolipoyl)lysine <=> CoA + [Dihydrolipoyllysine-residue succinyltransferase] S-succinyldihydrolipoyllysine (R02570, EC 2.3.1.61). Catalysed by 2-oxoglutarate dehydrogenase E2 component (dihydrolipoamide succinyltransferase): PBN93_02455, odhB (PBN93_09015).
6. Enzyme N6-(dihydrolipoyl)lysine <=> Enzyme N6-(lipoyl)lysine. Enzyme N6-(dihydrolipoyl)lysine + NAD+ <=> Enzyme N6-(lipoyl)lysine + NADH + H+ (R07618, EC 1.8.1.4). Catalysed by dihydrolipoyl dehydrogenase: lpdA (PBN93_00945), lpdA (PBN93_15145).
7. Succinyl-CoA <=> Succinate. ATP + Succinate + CoA <=> ADP + Orthophosphate + Succinyl-CoA (R00405, EC 6.2.1.5). Catalysed by succinyl-CoA synthetase alpha subunit: sucD (PBN93_14845); succinyl-CoA synthetase beta subunit: sucC (PBN93_00500).
8. Succinate <=> Fumarate. Quinone + Succinate <=> Hydroquinone + Fumarate (R02164, EC 1.3.5.1). Catalysed by succinate dehydrogenase flavoprotein subunit: PBN93_06950; succinate dehydrogenase iron-sulfur subunit: PBN93_06955; succinate dehydrogenase cytochrome b subunit: PBN93_06945.
9. Fumarate <=> (S)-Malate. (S)-Malate <=> Fumarate + H2O (R01082, EC 4.2.1.2). Catalysed by fumarate hydratase, class II: fumC (PBN93_13545).
10. (S)-Malate <=> Oxaloacetate. (S)-Malate + NAD+ <=> Oxaloacetate + NADH + H+ (R00342, EC 1.1.1.37). Catalysed by malate dehydrogenase: PBN93_11415. Alternatively: (S)-Malate + Quinone <=> Oxaloacetate + Hydroquinone (R00361, EC 1.1.5.4). Catalysed by malate dehydrogenase (quinone): mqo (PBN93_05435).

## Valine/isoleucine biosynthesis, pyruvate => valine / 2-oxobutanoate => isoleucine (module M00019, complete in this genome)
1. Pyruvate <=> (S)-2-Acetolactate. (S)-2-Acetolactate + CO2 <=> 2 Pyruvate (R00226, EC 2.2.1.6). Catalysed by acetolactate synthase I/II/III large subunit: ilvB (PBN93_13760); acetolactate synthase I/III small subunit: ilvN (PBN93_13765).
2. (S)-2-Acetolactate <=> 3-Hydroxy-3-methyl-2-oxobutanoic acid (R05071, EC 1.1.1.86). Catalysed by ketol-acid reductoisomerase: ilvC (PBN93_13770).
3. 3-Hydroxy-3-methyl-2-oxobutanoic acid => (R)-2,3-Dihydroxy-3-methylbutanoate. (R)-2,3-Dihydroxy-3-methylbutanoate + NADP+ <=> 3-Hydroxy-3-methyl-2-oxobutanoic acid + NADPH + H+ (R04440, EC 1.1.1.86). Catalysed by ketol-acid reductoisomerase: ilvC.
* Alternative to steps 2-3: (S)-2-Acetolactate => (R)-2,3-Dihydroxy-3-methylbutanoate. (R)-2,3-Dihydroxy-3-methylbutanoate + NADP+ <=> (S)-2-Acetolactate + NADPH + H+ (R04439, EC 1.1.1.86). Catalysed by ketol-acid reductoisomerase: ilvC.
4. (R)-2,3-Dihydroxy-3-methylbutanoate <=> 3-Methyl-2-oxobutanoic acid. (R)-2,3-Dihydroxy-3-methylbutanoate <=> 3-Methyl-2-oxobutanoic acid + H2O (R04441, EC 4.2.1.9). Catalysed by dihydroxy-acid dehydratase: ilvD (PBN93_13755).
5. 3-Methyl-2-oxobutanoic acid <=> L-Valine. L-Valine + 2-Oxoglutarate <=> 3-Methyl-2-oxobutanoic acid + L-Glutamate (R01214, EC 2.6.1.42). Catalysed by branched-chain amino acid aminotransferase: PBN93_11895, PBN93_15830.
6. New starting compound: 2-Oxobutanoate <=> (S)-2-Aceto-2-hydroxybutanoate. Pyruvate + 2-Oxobutanoate <=> (S)-2-Aceto-2-hydroxybutanoate + CO2 (R08648, EC 2.2.1.6). Catalysed by acetolactate synthase I/II/III large subunit: ilvB; acetolactate synthase I/III small subunit: ilvN.
7. (S)-2-Aceto-2-hydroxybutanoate <=> (R)-3-Hydroxy-3-methyl-2-oxopentanoate (R05069, EC 1.1.1.86). Catalysed by ketol-acid reductoisomerase: ilvC.
8. (R)-3-Hydroxy-3-methyl-2-oxopentanoate => (R)-2,3-Dihydroxy-3-methylpentanoate. (R)-2,3-Dihydroxy-3-methylpentanoate + NADP+ <=> (R)-3-Hydroxy-3-methyl-2-oxopentanoate + NADPH + H+ (R05068, EC 1.1.1.86). Catalysed by ketol-acid reductoisomerase: ilvC.
9. (R)-2,3-Dihydroxy-3-methylpentanoate <=> (S)-3-Methyl-2-oxopentanoic acid. (R)-2,3-Dihydroxy-3-methylpentanoate <=> (S)-3-Methyl-2-oxopentanoic acid + H2O (R05070, EC 4.2.1.9). Catalysed by dihydroxy-acid dehydratase: ilvD.
10. (S)-3-Methyl-2-oxopentanoic acid <=> L-Isoleucine. L-Isoleucine + 2-Oxoglutarate <=> (S)-3-Methyl-2-oxopentanoic acid + L-Glutamate (R02199, EC 2.6.1.42). Catalysed by branched-chain amino acid aminotransferase: PBN93_11895, PBN93_15830.

## Histidine biosynthesis, PRPP => histidine (module M00026, complete in this genome)
1. 5-Phospho-alpha-D-ribose 1-diphosphate <=> 1-(5-Phospho-D-ribosyl)-ATP. 1-(5-Phospho-D-ribosyl)-ATP + Diphosphate <=> ATP + 5-Phospho-alpha-D-ribose 1-diphosphate (R01071, EC 2.4.2.17). Catalysed by ATP phosphoribosyltransferase: hisG (PBN93_14820).
2. 1-(5-Phospho-D-ribosyl)-ATP <=> Phosphoribosyl-AMP. 1-(5-Phospho-D-ribosyl)-ATP + H2O <=> Phosphoribosyl-AMP + Diphosphate (R04035, EC 3.6.1.31). Catalysed by phosphoribosyl-AMP cyclohydrolase / phosphoribosyl-ATP pyrophosphohydrolase: hisIE (PBN93_14785).
3. Phosphoribosyl-AMP <=> 5-(5-Phospho-D-ribosylaminoformimino)-1-(5-phosphoribosyl)-imidazole-4-carboxamide. Phosphoribosyl-AMP + H2O <=> 5-(5-Phospho-D-ribosylaminoformimino)-1-(5-phosphoribosyl)-imidazole-4-carboxamide (R04037, EC 3.5.4.19). Catalysed by phosphoribosyl-AMP cyclohydrolase / phosphoribosyl-ATP pyrophosphohydrolase: hisIE.
4. 5-(5-Phospho-D-ribosylaminoformimino)-1-(5-phosphoribosyl)-imidazole-4-carboxamide <=> N-(5'-Phospho-D-1'-ribulosylformimino)-5-amino-1-(5''-phospho-D-ribosyl)-4-imidazolecarboxamide (R04640, EC 5.3.1.16). Catalysed by phosphoribosylformimino-5-aminoimidazole carboxamide ribotide isomerase: hisA (PBN93_14795).
5. N-(5'-Phospho-D-1'-ribulosylformimino)-5-amino-1-(5''-phospho-D-ribosyl)-4-imidazolecarboxamide <=> D-erythro-1-(Imidazol-4-yl)glycerol 3-phosphate. N-(5'-Phospho-D-1'-ribulosylformimino)-5-amino-1-(5''-phospho-D-ribosyl)-4-imidazolecarboxamide + L-Glutamine <=> D-erythro-1-(Imidazol-4-yl)glycerol 3-phosphate + 1-(5'-Phosphoribosyl)-5-amino-4-imidazolecarboxamide + L-Glutamate (R04558, EC 4.3.2.10). Catalysed by imidazole glycerol-phosphate synthase subunit HisF: hisF (PBN93_14790); imidazole glycerol-phosphate synthase subunit HisH: hisH (PBN93_14800).
6. D-erythro-1-(Imidazol-4-yl)glycerol 3-phosphate <=> 3-(Imidazol-4-yl)-2-oxopropyl phosphate. D-erythro-1-(Imidazol-4-yl)glycerol 3-phosphate <=> 3-(Imidazol-4-yl)-2-oxopropyl phosphate + H2O (R03457, EC 4.2.1.19). Catalysed by imidazoleglycerol-phosphate dehydratase / histidinol-phosphatase: hisB (PBN93_14805).
7. 3-(Imidazol-4-yl)-2-oxopropyl phosphate <=> L-Histidinol phosphate. L-Histidinol phosphate + 2-Oxoglutarate <=> 3-(Imidazol-4-yl)-2-oxopropyl phosphate + L-Glutamate (R03243, EC 2.6.1.9). Catalysed by histidinol-phosphate aminotransferase: hisC (PBN93_14810).
8. L-Histidinol phosphate <=> L-Histidinol. L-Histidinol phosphate + H2O <=> L-Histidinol + Orthophosphate (R03013, EC 3.1.3.15). Catalysed by imidazoleglycerol-phosphate dehydratase / histidinol-phosphatase: hisB.
9. L-Histidinol <=> L-Histidinal. L-Histidinol + NAD+ <=> L-Histidinal + NADH + H+ (R03012, EC 1.1.1.23). Catalysed by histidinol dehydrogenase: hisD (PBN93_14815).
10. L-Histidinal <=> L-Histidine. L-Histidinal + H2O + NAD+ <=> L-Histidine + NADH + H+ (R01163, EC 1.1.1.23). Catalysed by histidinol dehydrogenase: hisD.

## Heme biosynthesis, plants and bacteria, glutamate => heme (module M00121, complete in this genome)
1. L-Glutamate <=> L-Glutamyl-tRNA(Glu). tRNA(Glu) + L-Glutamate + ATP <=> L-Glutamyl-tRNA(Glu) + Diphosphate + AMP (R05578, EC 6.1.1.17). Catalysed by glutamyl-tRNA synthetase: gltX (PBN93_06510).
2. L-Glutamyl-tRNA(Glu) <=> (S)-4-Amino-5-oxopentanoate. L-Glutamyl-tRNA(Glu) + NADPH + H+ <=> (S)-4-Amino-5-oxopentanoate + tRNA(Glu) + NADP+ (R04109, EC 1.2.1.70). Catalysed by glutamyl-tRNA reductase: hemA (PBN93_07555).
3. (S)-4-Amino-5-oxopentanoate <=> 5-Aminolevulinate. 5-Aminolevulinate <=> (S)-4-Amino-5-oxopentanoate (R02272, EC 5.4.3.8). Catalysed by glutamate-1-semialdehyde 2,1-aminomutase: hemL (PBN93_03435).
4. 5-Aminolevulinate <=> Porphobilinogen. 2 5-Aminolevulinate <=> Porphobilinogen + 2 H2O (R00036, EC 4.2.1.24). Catalysed by porphobilinogen synthase: hemB (PBN93_07610).
5. Porphobilinogen <=> Hydroxymethylbilane. 4 Porphobilinogen + H2O <=> Hydroxymethylbilane + 4 Ammonia (R00084, EC 2.5.1.61). Catalysed by hydroxymethylbilane synthase: hemC (PBN93_07560).
6. Hydroxymethylbilane <=> Uroporphyrinogen III. Reaction R03165.
7. Uroporphyrinogen III <=> Coproporphyrinogen III. Uroporphyrinogen III <=> Coproporphyrinogen III + 4 CO2 (R03197, EC 4.1.1.37). Catalysed by uroporphyrinogen decarboxylase: hemE (PBN93_07565).
8. Coproporphyrinogen III <=> Protoporphyrinogen IX. Coproporphyrinogen III + Oxygen <=> Protoporphyrinogen IX + 2 CO2 + 2 H2O (R03220, EC 1.3.3.3). Catalysed by coproporphyrinogen III oxidase: hemF (PBN93_07585). Alternatively: Coproporphyrinogen III + 2 S-Adenosyl-L-methionine <=> Protoporphyrinogen IX + 2 CO2 + 2 L-Methionine + 2 5'-Deoxyadenosine (R06895, EC 1.3.98.3). Catalysed by oxygen-independent coproporphyrinogen III oxidase: hemN (PBN93_10950).
9. Protoporphyrinogen IX <=> Protoporphyrin. Reaction R03222 or R09489 or R12605.
10. Protoporphyrin <=> Heme. Protoporphyrin + Fe2+ <=> Heme + 2 H+ (R00310, EC 4.98.1.1). Catalysed by protoporphyrin/coproporphyrin ferrochelatase: hemH (PBN93_07535).

## De novo purine biosynthesis, PRPP + glutamine => IMP (module M00048, complete in this genome)
1. 5-Phospho-alpha-D-ribose 1-diphosphate + L-Glutamine <=> 5-Phosphoribosylamine. 5-Phosphoribosylamine + Diphosphate + L-Glutamate <=> L-Glutamine + 5-Phospho-alpha-D-ribose 1-diphosphate + H2O (R01072, EC 2.4.2.14). Catalysed by amidophosphoribosyltransferase: PBN93_06100.
2. 5-Phosphoribosylamine <=> 5'-Phosphoribosylglycinamide. ATP + 5-Phosphoribosylamine + Glycine <=> ADP + Orthophosphate + 5'-Phosphoribosylglycinamide (R04144, EC 6.3.4.13). Catalysed by phosphoribosylamine---glycine ligase: purD (PBN93_06730).
3. 5'-Phosphoribosylglycinamide <=> 5'-Phosphoribosyl-N-formylglycinamide. 10-Formyltetrahydrofolate + 5'-Phosphoribosylglycinamide <=> Tetrahydrofolate + 5'-Phosphoribosyl-N-formylglycinamide (R04325, EC 2.1.2.2). Catalysed by phosphoribosylglycinamide formyltransferase 1: purN (PBN93_06115).
4. 5'-Phosphoribosyl-N-formylglycinamide <=> 2-(Formamido)-N1-(5'-phosphoribosyl)acetamidine. ATP + 5'-Phosphoribosyl-N-formylglycinamide + L-Glutamine + H2O <=> ADP + Orthophosphate + 2-(Formamido)-N1-(5'-phosphoribosyl)acetamidine + L-Glutamate (R04463, EC 6.3.5.3). Catalysed by phosphoribosylformylglycinamidine synthase: purL (PBN93_12790).
5. 2-(Formamido)-N1-(5'-phosphoribosyl)acetamidine <=> Aminoimidazole ribotide. Reaction R04208.
6. Aminoimidazole ribotide <=> 5-Carboxyamino-1-(5-phospho-D-ribosyl)imidazole. Reaction R07404.
7. 5-Carboxyamino-1-(5-phospho-D-ribosyl)imidazole <=> 1-(5-Phospho-D-ribosyl)-5-amino-4-imidazolecarboxylate (R07405, EC 5.4.99.18). Catalysed by 5-(carboxyamino)imidazole ribonucleotide mutase: purE (PBN93_10475).
8. 1-(5-Phospho-D-ribosyl)-5-amino-4-imidazolecarboxylate <=> 1-(5'-Phosphoribosyl)-5-amino-4-(N-succinocarboxamide)-imidazole. Reaction R04591.
9. 1-(5'-Phosphoribosyl)-5-amino-4-(N-succinocarboxamide)-imidazole <=> 1-(5'-Phosphoribosyl)-5-amino-4-imidazolecarboxamide. 1-(5'-Phosphoribosyl)-5-amino-4-(N-succinocarboxamide)-imidazole <=> Fumarate + 1-(5'-Phosphoribosyl)-5-amino-4-imidazolecarboxamide (R04559, EC 4.3.2.2). Catalysed by adenylosuccinate lyase: purB (PBN93_00705).
10. 1-(5'-Phosphoribosyl)-5-amino-4-imidazolecarboxamide <=> 1-(5'-Phosphoribosyl)-5-formamido-4-imidazolecarboxamide. 10-Formyltetrahydrofolate + 1-(5'-Phosphoribosyl)-5-amino-4-imidazolecarboxamide <=> Tetrahydrofolate + 1-(5'-Phosphoribosyl)-5-formamido-4-imidazolecarboxamide (R04560, EC 2.1.2.3). Catalysed by phosphoribosylaminoimidazolecarboxamide formyltransferase / IMP cyclohydrolase: purH (PBN93_03855).
11. 1-(5'-Phosphoribosyl)-5-formamido-4-imidazolecarboxamide <=> IMP. IMP + H2O <=> 1-(5'-Phosphoribosyl)-5-formamido-4-imidazolecarboxamide (R01127, EC 3.5.4.10). Catalysed by phosphoribosylaminoimidazolecarboxamide formyltransferase / IMP cyclohydrolase: purH.

## Glycolysis (Embden-Meyerhof pathway), glucose => pyruvate (module M00001, complete in this genome)
1. alpha-D-Glucose <=> alpha-D-Glucose 6-phosphate. Polyphosphate + alpha-D-Glucose <=> Polyphosphate + alpha-D-Glucose 6-phosphate (R02189, EC 2.7.1.63). Catalysed by polyphosphate glucokinase: PBN93_11275.
2. alpha-D-Glucose 6-phosphate <=> D-Fructose 6-phosphate (R13199, EC 5.3.1.9). Catalysed by glucose-6-phosphate isomerase: pgi (PBN93_05335).
3. D-Fructose 6-phosphate <=> D-Fructose 1,6-bisphosphate. ATP + D-Fructose 6-phosphate <=> ADP + D-Fructose 1,6-bisphosphate (R00756, EC 2.7.1.11). Catalysed by 6-phosphofructokinase 1: pfkA (PBN93_13010).
4. D-Fructose 1,6-bisphosphate <=> Glycerone phosphate + D-Glyceraldehyde 3-phosphate (R01068, EC 4.1.2.13). Catalysed by fructose-bisphosphate aldolase, class II: fbaA (PBN93_03255).
5. Glycerone phosphate <=> D-Glyceraldehyde 3-phosphate. D-Glyceraldehyde 3-phosphate <=> Glycerone phosphate (R01015, EC 5.3.1.1). Catalysed by triosephosphate isomerase (TIM): tpiA (PBN93_11580).
6. D-Glyceraldehyde 3-phosphate <=> 3-Phospho-D-glyceroyl phosphate. Reaction R01061 or R01063.
7. 3-Phospho-D-glyceroyl phosphate <=> 3-Phospho-D-glycerate. Reaction R01512.
8. 3-Phospho-D-glycerate <=> 2-Phospho-D-glycerate. 2-Phospho-D-glycerate <=> 3-Phospho-D-glycerate (R01518, EC 5.4.2.12). Catalysed by 2,3-bisphosphoglycerate-independent phosphoglycerate mutase: gpmI (PBN93_03105).
9. 2-Phospho-D-glycerate <=> Phosphoenolpyruvate. 2-Phospho-D-glycerate <=> Phosphoenolpyruvate + H2O (R00658, EC 4.2.1.11). Catalysed by enolase 1/2/3: eno (PBN93_10785).
10. Phosphoenolpyruvate <=> Pyruvate. ATP + Pyruvate <=> ADP + Phosphoenolpyruvate (R00200, EC 2.7.1.40). Catalysed by pyruvate kinase: pyk (PBN93_06140).

## Lysine biosynthesis, DAP aminotransferase pathway, aspartate => lysine (module M00527, complete in this genome)
1. L-Aspartate <=> 4-Phospho-L-aspartate. ATP + L-Aspartate <=> ADP + 4-Phospho-L-aspartate (R00480, EC 2.7.2.4). Catalysed by aspartate kinase: PBN93_08585; bifunctional aspartokinase / homoserine dehydrogenase 1: thrA (PBN93_09760), thrA (PBN93_12100).
2. 4-Phospho-L-aspartate <=> L-Aspartate 4-semialdehyde. L-Aspartate 4-semialdehyde + Orthophosphate + NADP+ <=> 4-Phospho-L-aspartate + NADPH + H+ (R02291, EC 1.2.1.11). Catalysed by aspartate-semialdehyde dehydrogenase: PBN93_05795.
3. L-Aspartate 4-semialdehyde <=> (2S,4S)-4-Hydroxy-2,3,4,5-tetrahydrodipicolinate. L-Aspartate 4-semialdehyde + Pyruvate <=> (2S,4S)-4-Hydroxy-2,3,4,5-tetrahydrodipicolinate + H2O (R10147, EC 4.3.3.7). Catalysed by 4-hydroxy-tetrahydrodipicolinate synthase: dapA (PBN93_16245).
4. (2S,4S)-4-Hydroxy-2,3,4,5-tetrahydrodipicolinate <=> 2,3,4,5-Tetrahydrodipicolinate. 2,3,4,5-Tetrahydrodipicolinate + NAD+ + H2O <=> (2S,4S)-4-Hydroxy-2,3,4,5-tetrahydrodipicolinate + NADH + H+ (R04198, EC 1.17.1.8). Catalysed by 4-hydroxy-tetrahydrodipicolinate reductase: dapB (PBN93_01230). Alternatively: 2,3,4,5-Tetrahydrodipicolinate + NADP+ + H2O <=> (2S,4S)-4-Hydroxy-2,3,4,5-tetrahydrodipicolinate + NADPH + H+ (R04199, EC 1.17.1.8). Catalysed by 4-hydroxy-tetrahydrodipicolinate reductase: dapB.
5. 2,3,4,5-Tetrahydrodipicolinate <=> LL-2,6-Diaminoheptanedioate. Reaction R07613.
6. LL-2,6-Diaminoheptanedioate <=> meso-2,6-Diaminoheptanedioate (R02735, EC 5.1.1.7). Catalysed by diaminopimelate epimerase: dapF (PBN93_00035).
7. meso-2,6-Diaminoheptanedioate <=> L-Lysine. meso-2,6-Diaminoheptanedioate <=> L-Lysine + CO2 (R00451, EC 4.1.1.20). Catalysed by diaminopimelate decarboxylase: lysA (PBN93_00505).

## Gluconeogenesis, oxaloacetate => fructose-6P (module M00003, complete in this genome)
1. Oxaloacetate <=> Phosphoenolpyruvate. ATP + Oxaloacetate <=> ADP + Phosphoenolpyruvate + CO2 (R00341, EC 4.1.1.49). Catalysed by phosphoenolpyruvate carboxykinase (ATP): pckA (PBN93_04565).
2. Phosphoenolpyruvate <=> 2-Phospho-D-glycerate. Reaction R00658 (eno), as in step 9 of module M00001.
3. 2-Phospho-D-glycerate <=> 3-Phospho-D-glycerate. Reaction R01518 (gpmI), as in step 8 of module M00001.
4. 3-Phospho-D-glycerate <=> 3-Phospho-D-glyceroyl phosphate. Reaction R01512.
5. 3-Phospho-D-glyceroyl phosphate <=> D-Glyceraldehyde 3-phosphate. Reaction R01061 or R01063.
6. D-Glyceraldehyde 3-phosphate <=> Glycerone phosphate. Reaction R01015 (tpiA), as in step 5 of module M00001.
7. Glycerone phosphate + D-Glyceraldehyde 3-phosphate <=> D-Fructose 1,6-bisphosphate. Reaction R01068 (fbaA), as in step 4 of module M00001.
8. D-Fructose 1,6-bisphosphate <=> D-Fructose 6-phosphate. D-Fructose 1,6-bisphosphate + H2O <=> D-Fructose 6-phosphate + Orthophosphate (R00762, EC 3.1.3.11). Catalysed by fructose-1,6-bisphosphatase I: fbp (PBN93_08575).

## Threonine biosynthesis, aspartate => homoserine => threonine (module M00018, complete in this genome)
1. L-Aspartate <=> 4-Phospho-L-aspartate. Reaction R00480 (PBN93_08585, thrA), as in step 1 of module M00527.
2. 4-Phospho-L-aspartate <=> L-Aspartate 4-semialdehyde. Reaction R02291 (PBN93_05795), as in step 2 of module M00527.
3. L-Aspartate 4-semialdehyde <=> L-Homoserine. L-Homoserine + NAD+ <=> L-Aspartate 4-semialdehyde + NADH + H+ (R01773, EC 1.1.1.3). Catalysed by bifunctional aspartokinase / homoserine dehydrogenase 1: thrA. Alternatively: L-Homoserine + NADP+ <=> L-Aspartate 4-semialdehyde + NADPH + H+ (R01775, EC 1.1.1.3). Catalysed by bifunctional aspartokinase / homoserine dehydrogenase 1: thrA.
4. L-Homoserine <=> O-Phospho-L-homoserine. ATP + L-Homoserine <=> ADP + O-Phospho-L-homoserine (R01771, EC 2.7.1.39). Catalysed by homoserine kinase: PBN93_12095.
5. O-Phospho-L-homoserine <=> L-Threonine. O-Phospho-L-homoserine + H2O <=> L-Threonine + Orthophosphate (R01466, EC 4.2.3.1). Catalysed by threonine synthase: thrC (PBN93_01415).

## Lycopene biosynthesis, geranylgeranyl-PP => lycopene (module M00097, complete in this genome)
1. Geranylgeranyl diphosphate <=> Prephytoene diphosphate. 2 Geranylgeranyl diphosphate <=> Diphosphate + Prephytoene diphosphate (R02065, EC 2.5.1.32). Catalysed by 15-cis-phytoene synthase: PBN93_02315.
2. Prephytoene diphosphate <=> 15-cis-Phytoene. Prephytoene diphosphate <=> Diphosphate + 15-cis-Phytoene (R04218, EC 2.5.1.32). Catalysed by 15-cis-phytoene synthase: PBN93_02315.
3. 15-cis-Phytoene <=> 15,9'-dicis-Phytofluene. Reaction R09653.
4. 15,9'-dicis-Phytofluene <=> 9,15,9'-tricis-zeta-Carotene. Reaction R09654.
5. 9,15,9'-tricis-zeta-Carotene <=> 9,9'-dicis-zeta-Carotene. Reaction R09655.
6. 9,9'-dicis-zeta-Carotene <=> 7,9,9'-tricis-Neurosporene. Reaction R09656.
7. 7,9,9'-tricis-Neurosporene <=> 7,9,7',9'-tetracis-Lycopene. Reaction R09658.
8. 7,9,7',9'-tetracis-Lycopene <=> Lycopene. Reaction R07512.
9. From the product of step 2: 15-cis-Phytoene <=> all-trans-Phytofluene. 15-cis-Phytoene + Acceptor <=> all-trans-Phytofluene + Reduced acceptor (R09692, EC 1.3.99.28, 1.3.99.29, 1.3.99.31). Catalysed by phytoene desaturase: crtI (PBN93_02310).
10. all-trans-Phytofluene <=> all-trans-zeta-Carotene. all-trans-Phytofluene + Acceptor <=> all-trans-zeta-Carotene + Reduced acceptor (R04787, EC 1.3.99.28, 1.3.99.29, 1.3.99.31). Catalysed by phytoene desaturase: crtI.
11. all-trans-zeta-Carotene <=> all-trans-Neurosporene. all-trans-zeta-Carotene + Reduced acceptor + Oxygen <=> all-trans-Neurosporene + 2 H2O + Acceptor (R04798, EC 1.3.99.26, 1.3.99.28, 1.3.99.31). Catalysed by phytoene desaturase: crtI.
12. all-trans-Neurosporene <=> Lycopene. all-trans-Neurosporene + Reduced acceptor + Oxygen <=> Lycopene + Acceptor + 2 H2O (R04800, EC 1.3.99.26, 1.3.99.31). Catalysed by phytoene desaturase: crtI.

## Methionine degradation (module M00035, complete in this genome)
1. L-Methionine <=> S-Adenosyl-L-methionine. Orthophosphate + Diphosphate + S-Adenosyl-L-methionine <=> ATP + L-Methionine + H2O (R00177, EC 2.5.1.6). Catalysed by S-adenosylmethionine synthetase: metK (PBN93_09750).
2. S-Adenosyl-L-methionine <=> S-Adenosyl-L-homocysteine. S-Adenosyl-L-methionine + DNA cytosine <=> S-Adenosyl-L-homocysteine + 5-Methylcytosine in DNA (R04858, EC 2.1.1.37). Catalysed by DNA (cytosine-5)-methyltransferase 1: dcm (PBN93_04630), PBN93_08010.
3. S-Adenosyl-L-homocysteine <=> L-Homocysteine. S-Adenosyl-L-homocysteine + H2O <=> Adenosine + L-Homocysteine (R00192, EC 3.13.2.1). Catalysed by adenosylhomocysteinase: ahcY (PBN93_04970).
4. L-Serine + L-Homocysteine <=> L-Cystathionine. L-Serine + L-Homocysteine <=> L-Cystathionine + H2O (R01290, EC 4.2.1.22). Catalysed by cystathionine beta-synthase: PBN93_10920, PBN93_13615.

## Coenzyme A biosynthesis, pantothenate => CoA (module M00120, complete in this genome)
1. Pantothenate <=> D-4'-Phosphopantothenate. Reaction R03018.
2. D-4'-Phosphopantothenate <=> (R)-4'-Phosphopantothenoyl-L-cysteine. CTP + D-4'-Phosphopantothenate + L-Cysteine <=> CMP + Diphosphate + (R)-4'-Phosphopantothenoyl-L-cysteine (R04231, EC 6.3.2.5). Catalysed by phosphopantothenoylcysteine decarboxylase / phosphopantothenate---cysteine ligase: coaBC (PBN93_16230).
3. (R)-4'-Phosphopantothenoyl-L-cysteine <=> Pantetheine 4'-phosphate. (R)-4'-Phosphopantothenoyl-L-cysteine <=> Pantetheine 4'-phosphate + CO2 (R03269, EC 4.1.1.36). Catalysed by phosphopantothenoylcysteine decarboxylase / phosphopantothenate---cysteine ligase: coaBC.
4. Pantetheine 4'-phosphate <=> Dephospho-CoA. ATP + Pantetheine 4'-phosphate <=> Diphosphate + Dephospho-CoA (R03035, EC 2.7.7.3). Catalysed by pantetheine-phosphate adenylyltransferase: coaD (PBN93_02840).
5. Dephospho-CoA <=> CoA. ATP + Dephospho-CoA <=> ADP + CoA (R00130, EC 2.7.1.24). Catalysed by dephospho-CoA kinase: coaE (PBN93_16200).

## Glycine cleavage system (module M00621, complete in this genome)
1. Glycine + Lipoylprotein <=> [Protein]-S8-aminomethyldihydrolipoyllysine + CO2 (R03425, EC 1.4.4.2). Catalysed by glycine cleavage system P protein (glycine dehydrogenase): gcvP (PBN93_10360).
2. [Protein]-S8-aminomethyldihydrolipoyllysine + Tetrahydrofolate <=> Dihydrolipoylprotein + 5,10-Methylenetetrahydrofolate + Ammonia (R04125, EC 2.1.2.10). Catalysed by glycine cleavage system T protein (aminomethyltransferase): gcvT (PBN93_01425).
3. Dihydrolipoylprotein <=> Lipoylprotein. Dihydrolipoylprotein + NAD+ <=> Lipoylprotein + NADH + H+ (R03815, EC 1.8.1.4). Catalysed by dihydrolipoyl dehydrogenase: lpdA.
4. From the substrate of step 2: Glycine + Tetrahydrofolate <=> Ammonia + 5,10-Methylenetetrahydrofolate. Glycine + Tetrahydrofolate + NAD+ <=> 5,10-Methylenetetrahydrofolate + Ammonia + CO2 + NADH + H+ (R01221, EC 1.4.1.27). Catalysed by glycine cleavage system P protein (glycine dehydrogenase): gcvP; dihydrolipoyl dehydrogenase: lpdA; glycine cleavage system T protein (aminomethyltransferase): gcvT; glycine cleavage system H protein: gcvH (PBN93_09310).

## Leucine biosynthesis, 2-oxoisovalerate => 2-oxoisocaproate (module M00432, complete in this genome)
1. 3-Methyl-2-oxobutanoic acid + Acetyl-CoA <=> alpha-Isopropylmalate. alpha-Isopropylmalate + CoA <=> Acetyl-CoA + 3-Methyl-2-oxobutanoic acid + H2O (R01213, EC 2.3.3.13). Catalysed by 2-isopropylmalate synthase: PBN93_13370.
2. alpha-Isopropylmalate => (2R,3S)-3-Isopropylmalate. alpha-Isopropylmalate <=> 2-Isopropylmaleate + H2O (R03968, EC 4.2.1.33). Catalysed by 3-isopropylmalate/(R)-2-methylmalate dehydratase large subunit: leuC (PBN93_13820); 3-isopropylmalate/(R)-2-methylmalate dehydratase small subunit: leuD (PBN93_13815). Then: (2R,3S)-3-Isopropylmalate <=> 2-Isopropylmaleate + H2O (R04001, EC 4.2.1.33). Catalysed by 3-isopropylmalate/(R)-2-methylmalate dehydratase large subunit: leuC; 3-isopropylmalate/(R)-2-methylmalate dehydratase small subunit: leuD.
3. (2R,3S)-3-Isopropylmalate <=> 4-Methyl-2-oxopentanoate. (2R,3S)-3-Isopropylmalate + NAD+ <=> (2S)-2-Isopropyl-3-oxosuccinate + NADH + H+ (R04426, EC 1.1.1.85). Catalysed by 3-isopropylmalate dehydrogenase: leuB (PBN93_13365), leuB (PBN93_13805). Then: 4-Methyl-2-oxopentanoate + CO2 <=> (2S)-2-Isopropyl-3-oxosuccinate (R01652). Non-enzymatic.

## Lipoic acid biosynthesis, plants and bacteria, octanoyl-ACP => dihydrolipoyl-E2/H (module M00881, complete in this genome)
1. Octanoyl-[acp] <=> [Lipoyl-carrier protein E2]-N6-octanoyl-L-lysine. Octanoyl-[acp] + Lipoyl-carrier protein E2 <=> [Lipoyl-carrier protein E2]-N6-octanoyl-L-lysine + Acyl-carrier protein (R12427, EC 2.3.1.181). Catalysed by lipoyl(octanoyl) transferase: lipB (PBN93_03390).
